NdisplodereJUm2807 (maureencarey/paradigm), a genome-scale metabolic model of an organism or community that the file does not name: subsystems with one or two reactions
The model file names no subsystems; reactions are grouped by the subsystem or pathway that their identifiers have in BiGG, VMH, KEGG or MetaCyc, so a group may be only a fragment of its pathway.

- ATP + H2O -> ADP + H+ + Phosphate in the cytoplasm. Nucleoside-triphosphatase (ATP) (EC 3.6.3.3, 3.6.3.38, 3.6.3.28, 3.6.3.21, 3.6.3.32, 3.6.3.34, 3.6.3.31, 3.6.3.20, 3.6.3.47, 3.6.3.41, 3.6.4.3, 3.6.4.7, 3.6.3.51, 3.6.4.1, 3.6.4.11, 3.6.3.6, 3.6.3.26, 3.6.3.7, 3.6.3.4, 3.6.3.49, 3.6.4.6, 3.6.4.9, 3.6.3.11, 3.6.1.3, 3.6.3.22, 3.6.3.5, 3.6.3.29, 3.6.3.18, 3.6.3.42, 3.6.3.17, 3.6.3.44, 3.6.3.19, 3.6.3.2, 3.6.3.25, 3.6.3.14, 3.6.4.8, 3.6.3.43, 3.6.3.30, 3.6.3.23, 3.6.3.8, 3.6.3.37, 3.6.3.15, 3.6.3.48, 3.6.3.36, 3.6.3.12, 3.6.4.4, 3.6.3.27, 3.6.3.24, 3.6.3.52, 3.6.3.1, 3.6.4.5, 3.6.3.54, 3.6.3.39, 3.6.1.8, 3.6.4.13, 3.6.3.10, 3.6.3.16, 3.6.1.15, 3.6.1.5, 3.6.4.2, 3.6.3.33, 3.6.3.50, 3.6.3.35, 3.6.4.12, 3.6.3.9, 3.6.3.40, 3.6.4.10, 3.6.3.53, 3.6.3.46), encoded by NEDG_00552-t36_1-p1 or NEDG_00484-t36_1-p1 or NEDG_01473-t36_1-p1 or NEDG_00598-t36_1-p1 or NEDG_00236-t36_1-p1.
- ATP + H2O -> ADP + H+ + Phosphate in the cytoplasm. ATP maintenance requirement (EC 3.6.3.3, 3.6.3.38, 3.6.3.28, 3.6.3.21, 3.6.3.32, 3.6.3.34, 3.6.3.31, 3.6.3.20, 3.6.3.47, 3.6.3.41, 3.6.4.3, 3.6.4.7, 3.6.3.51, 3.6.4.1, 3.6.4.11, 3.6.3.6, 3.6.3.26, 3.6.3.7, 3.6.3.4, 3.6.3.49, 3.6.4.6, 3.6.4.9, 3.6.3.11, 3.6.1.3, 3.6.3.22, 3.6.3.5, 3.6.3.29, 3.6.3.18, 3.6.3.42, 3.6.3.17, 3.6.3.44, 3.6.3.19, 3.6.3.2, 3.6.3.25, 3.6.3.14, 3.6.4.8, 3.6.3.43, 3.6.3.30, 3.6.3.23, 3.6.3.8, 3.6.3.37, 3.6.3.15, 3.6.3.48, 3.6.3.36, 3.6.3.12, 3.6.4.4, 3.6.3.27, 3.6.3.24, 3.6.3.52, 3.6.3.1, 3.6.4.5, 3.6.3.54, 3.6.3.39, 3.6.1.8, 3.6.4.13, 3.6.3.10, 3.6.3.16, 3.6.1.15, 3.6.1.5, 3.6.4.2, 3.6.3.33, 3.6.3.50, 3.6.3.35, 3.6.4.12, 3.6.3.9, 3.6.3.40, 3.6.4.10, 3.6.3.53, 3.6.3.46), encoded by NEDG_00236 or NEDG_01829 or NEDG_01536 or NEDG_00552.
Subsystem: Biomass and maintenance functions

- H2O + 5,10-Methenyltetrahydrofolate -> 5-Formyltetrahydrofolate + H+ in the cytoplasm. Tetrahydrofolate aminomethyltransferase (EC 2.1.2.10), encoded by NEDG_00930-t36_1-p1.
- Folate + NADPH -> 7,8-Dihydrofolate + NADP+ in the cytoplasm. Folate reductase (EC 1.5.1.3), encoded by NEDG_01277-t36_1-p1.
Subsystem: Folate Metabolism

- H+ + Palmitoyl-CoA (n-C16:0CoA) + L-Serine -> 3 Dehydrosphinganine + CO2 + CoA in the cytoplasm. Serine C palmitoyltransferase (EC 2.3.1.50), encoded by NEDG_00534-t36_1-p1 or NEDG_00966-t36_1-p1.
- 3 Dehydrosphinganine + H+ + NADPH -> NADP+ + Sphinganine in the cytoplasm. 3 Dehydrosphinganine reductase (EC 1.1.1.102), encoded by NEDG_00590-t36_1-p1.
Subsystem: Sphingolipid metabolism

- Acetyl-CoA + D-Glucosamine 6-phosphate -> N-Acetyl-D-glucosamine 6-phosphate + CoA + H+ in the cytoplasm. N acetylglucosamine 6 phosphate synthase (EC 2.3.1.4), encoded by NEDG_00259-t36_1-p1.
- N-Acetyl-D-glucosamine 6-phosphate -> N-Acetyl-D-glucosamine 1-phosphate in the cytoplasm. Phosphoacetylglucosamine mutase (EC 5.4.2.3), encoded by NEDG_00957-t36_1-p1.
Subsystem: Aminosugars metabolism

- UDP-N-acetyl-D-galactosamine -> Chitin monomer + H+ + UDP in the cytoplasm. Chitin synthase, encoded by NEDG_02100-t36_1-p1.
- 2-Oxoglutarate + L-Glutamine + H+ + NADPH -> 2 L-Glutamate + NADP+ in the cytoplasm. Glutamate synthase (NADPH) (EC 1.4.1.13), encoded by NEDG_00817.
Subsystem: Glutamate metabolism

- H+ + 4-oxalocrotonate -> CO2 + 2-Oxopent-4-enoate in the cytoplasm. 4 oxalocrotonate decarboxylase, encoded by NEDG_00981-t36_1-p1.
- 2-oxo-5-methyl-cis-muconate + H+ -> 2-Hydroxy-cis-hex-2,4-dienoate + CO2 in the cytoplasm. 4 oxalocrotonate decarboxylase p xylene (EC 4.1.1.77), encoded by NEDG_00981-t36_1-p1.
Subsystem: Aromatic Compounds Degradation, Toluene Pathway

- H+ + Lipoamide + Pyruvate -> S-Acetyldihydrolipoamide + CO2 in the cytoplasm. Pyruvate dehydrogenase (lipoamide) (EC 1.2.4.1), encoded by NEDG_00926-t36_1-p1.
Subsystem: Gluconeogenesis

- Reduced adrenal ferredoxin + 2 NADP+ -> Oxidized adrenal ferredoxin + 2 NADPH in the cytoplasm. FRDO2r (EC 1.18.1.6), encoded by NEDG_00265-t36_1-p1.
- Reduced adrenal ferredoxin + 2 NAD+ -> Oxidized adrenal ferredoxin + 2 NADH in the cytoplasm. FRDO3r, encoded by NEDG_00265-t36_1-p1.
Subsystem: Redox Metabolism

- L-Arginine [extracellular] + ATP [cytoplasm] + H2O [cytoplasm] -> ADP [cytoplasm] + L-Arginine [cytoplasm] + H+ [cytoplasm] + Phosphate [cytoplasm]. L-arginine transport via ABC system (EC 3.6.3.21), encoded by NEDG_00513-t36_1-p1.
Subsystem: ATP-driven transport

- D-Glucosamine 6-phosphate + H2O -> Beta-D-Fructose 6-phosphate + Ammonium in the cytoplasm. D-glucosamine-6-phosphate aminohydrolase (ketol isomerizing) (EC 3.5.99.6), encoded by NEDG_01367-t36_1-p1.
- Beta-D-Fructose 6-phosphate + L-Glutamine -> D-Glucosamine 6-phosphate + L-Glutamate in the cytoplasm. L-glutamine:D-fructose-6-phosphate isomerase (deaminating) (EC 2.6.1.16), encoded by NEDG_01951-t36_1-p1.
Subsystem: Amino sugar and nucleotide sugar metabolism

- ATP + CoA + Octadecanoate (n-C18:0) -> AMP + Diphosphate + Stearyl CoA n C180CoA in the cytoplasm. Fatty acid  CoA ligase  octadecanoate (EC 6.2.1.3), encoded by NEDG_00937-t36_1-p1.
- ATP + CoA + Tetradecanoate (n-C14:0) -> AMP + Diphosphate + Tetradecanoyl-CoA (n-C14:0CoA) in the cytoplasm. Fatty acid  CoA ligase  tetradecanoate, encoded by NEDG_00937-t36_1-p1.
Subsystem: Fatty Acid Degradation

- Acetyl-CoA + ATP + Bicarbonate -> ADP + H+ + Malonyl CoA + Phosphate in the cytoplasm. Acetyl-CoA carboxylase (EC 6.4.1.2), encoded by NEDG_01019-t36_1-p1.
Subsystem: Membrane Lipid Metabolism

- 2 H+ + 2 Superoxide anion -> Hydrogen peroxide + O2 in the cytoplasm. Superoxide dismutase (EC 1.15.1.1), encoded by NEDG_00868-t36_1-p1.
Subsystem: ROS Detoxification

- Hydrogen peroxide + Reduced thioredoxin -> 2 H2O + Oxidized thioredoxin in the cytoplasm. Hydrogen peroxide reductase (thioredoxin) (EC 1.11.1.16, 1.11.1.15), encoded by NEDG_00630-t36_1-p1.
Subsystem: Cofactor and Prosthetic Group Metabolism

- DCMP + H2O + H+ -> DUMP + Ammonium in the cytoplasm. DCMP deaminase (EC 3.5.4.12), encoded by NEDG_01767-t36_1-p1.
- H2O + UTP -> H+ + Phosphate + UDP in the cytoplasm. Nucleoside-triphosphatase (UTP) (EC 3.1.3.2, 3.6.1.5, 3.6.1.39, 3.6.1.15), encoded by NEDG_00484-t36_1-p1.
Subsystem: Pyrimidine metabolism

- 2 5 diamino 6 ribitylamino 4 3H pyrimidinone 5 phosphate + H2O + H+ -> 5-Amino-6-(5'-phosphoribitylamino)uracil + Ammonium in the cytoplasm. 2 5 diamino 6 ribitylamino 4 3H  pyrimidinone 5  phosphate deaminase, encoded by NEDG_01635-t36_1-p1.
Subsystem: Riboflavin metabolism

- ATP [cytoplasm] + H2O [cytoplasm] + Ornithine [extracellular] -> ADP [cytoplasm] + H+ [cytoplasm] + Ornithine [cytoplasm] + Phosphate [cytoplasm]. Ornithine transport via ABC system (EC 3.6.3.21), encoded by NEDG_00990-t36_1-p1.
Subsystem: ORN transport

- H2O + Trehalose -> 2 D-Glucose in the extracellular. Alpha,alpha-trehalase (EC 3.2.1.28), encoded by NEDG_02069-t36_1-p1.
- Alpha-D-glucose 6 phosphate + UDPglucose -> H+ + Alpha,alpha'-Trehalose 6-phosphate + UDP in the cytoplasm. UDPglucose:D-glucose-6-phosphate 1-alpha-D-glucosyltransferase (EC 2.4.1.15), encoded by NEDG_00154-t36_1-p1.
Subsystem: Starch and sucrose metabolism

- 2,3-O-phytanyl-sn-glycero-1-phospho-myo-inositol + UDP-N-acetyl-D-glucosamine -> N-Acetyl-D-glucosaminyl archaetidylinositol + H+ + UDP in the cytoplasm. AGAIAGT, encoded by NEDG_00718-t36_1-p1.
- CTP + H+ + 0.02 Phosphatidate (Saureus) -> 0.02 CDPdiacylglycerol (Saureus) + Diphosphate in the cytoplasm. CDP-Diacylglycerol synthetase (Saureus), encoded by NEDG_00437-t36_1-p1.
Subsystem: Lipid & Cell Wall Metabolism

- L-Arabinose + H+ + NADPH -> L Arabinitol + NADP+ in the cytoplasm. Arabinose reductase (EC 1.1.1.2, 1.1.1.21), encoded by NEDG_00060-t36_1-p1.
Subsystem: Carbohydrates and related molecules

- 2 Acetyl-CoA + Spermine -> 2 CoA + N1 N12 Diacetylspermine + 2 H+ in the cytoplasm. Spermidine acetyltransferase  spermine, encoded by NEDG_00241-t36_1-p1.
- Reduced glutathione + H2O -> Cys Gly + L-Glutamate in the extracellular. Gamma glutamyltransferase (EC 3.4.19.13), no gene assigned.
Subsystem: Amino acids and related molecules

- 3 H2O + Hydrogen sulfide + 3 NADP+ -> 4 H+ + 3 NADPH + Sulfite in the cytoplasm. Sulfite reductase  NADPH2 (EC 1.8.1.2), encoded by NEDG_02178-t36_1-p1.
Subsystem: Phosphate and sulfur

- L-Serine + 5,6,7,8-Tetrahydrofolate -> Glycine + H2O + 5,10-Methylenetetrahydrofolate in the cytoplasm. Glycine hydroxymethyltransferase, reversible (EC 2.1.2.1), encoded by NEDG_00930-t36_1-p1.
Subsystem: Glycine and Serine Metabolism

- H2O + (R)-S-Lactoylglutathione -> Reduced glutathione + H+ + D-Lactate in the cytoplasm. Hydroxyacylglutathione hydrolase (EC 3.1.2.6), encoded by NEDG_01916-t36_1-p1.
- H+ + Methylglyoxal + NADPH -> Acetol cytosol + NADP+ in the cytoplasm. Aldose reductase (methylglyoxal) (EC 1.1.1.-), encoded by NEDG_00060-t36_1-p1.
Subsystem: Methylglyoxal Metabolism

- ATP + Bicarbonate + Urea CH4N2O -> ADP + Allophanate + H+ + Phosphate in the cytoplasm. Urea carboxylase (EC 6.3.4.6), encoded by NEDG_01019-t36_1-p1.
- Allophanate + H2O + 3 H+ -> 2 CO2 + 2 Ammonium in the cytoplasm. Allophanate hydrolase (EC 3.5.1.54), encoded by NEDG_01019-t36_1-p1.
Subsystem: Nitrogen metabolism

- Glycylpeptide + Tetradecanoyl-CoA (n-C14:0CoA) -> CoA + N Tetradecanoylglycylpeptide in the cytoplasm. Glycylpeptide N tetradecanoyltransferase (EC 2.3.1.97), encoded by NEDG_00300-t36_1-p1.
Subsystem: Other Amino Acid Metabolism

- ATP + D-Glucose -> ADP + Beta D glucose 6 phosphate + H+ in the cytoplasm. Glucokinase (EC 2.7.1.2), encoded by NEDG_00921-t36_1-p1.
Subsystem: GlycolysisGluconeogenesis

- GTP + H+ + D-Mannose 1-phosphate -> GDP-D-mannose + Diphosphate in the cytoplasm. Mannose 1 phosphate guanylyltransferase (EC 2.7.7.13), encoded by NEDG_00925-t36_1-p1.
- D-Fructose 1-phosphate -> Dihydroxyacetone phosphate + D-Glyceraldehyde in the cytoplasm. D Fructose 1 phosphate D glyceraldehyde 3 phosphate lyase (EC 4.1.2.13), encoded by NEDG_01206.
Subsystem: Fructose and mannose metabolism

- ATP + Bicarbonate + Pyruvate -> ADP + H+ + Oxaloacetate + Phosphate in the cytoplasm. Pyruvate carboxylase (EC 6.4.1.1), encoded by NEDG_01019-t36_1-p1.
Subsystem: TCA cycle

- H2O + 0.005 Phosphatidylcholine yeast specific -> 0.02 Decanoate (n-C10:0) + 0.06 Dodecanoate (n-C12:0) + 0.5 Sn-Glycero-3-phosphocholine + H+ + 0.27 Hexadecanoate (n-C16:0) + 0.17 Hexadecenoate (n-C16:1) + 0.05 Octadecanoate (n-C18:0) + 0.24 Octadecenoate (n-C18:1) + 0.09 Octadecadienoate n C182 + 0.1 Tetradecanoate (n-C14:0) in the cytoplasm. Phospholipase B  phosphatidylcholine   yeast specific, encoded by NEDG_00406-t36_1-p1.
Subsystem: Phospholipid Metabolism

- 4-Hydroxybenzoate + All-trans-Octaprenyl diphosphate (5 repeating units) -> 3 Hexaprenyl 4 hydroxybenzoate + Diphosphate in the cytoplasm. HBZOPT6, encoded by NEDG_01053-t36_1-p1 or NEDG_01933-t36_1-p1.
- 2-Octaprenyl-6-hydroxyphenol (5 repeating units) + S-Adenosyl-L-methionine -> 2-Octaprenyl-6-methoxyphenol (5 repeating units) + S-Adenosyl-L-homocysteine + H+ in the cytoplasm. OHPHM6n, encoded by NEDG_00641-t36_1-p1.
Subsystem: Quinone Biosynthesis

- Cis-1,2-Dihydroxycyclohexa-3,5-diene-1-carboxylate + NAD+ -> Catechol + CO2 + NADH in the cytoplasm. 1,2-dihydrodihydroxybenzoate dehydrogenase (EC 1.3.1.25), encoded by NEDG_01871-t36_1-p1.
Subsystem: Aromatic Compounds Degradation, B Ketoadipate pathway

- Nitrate + Reduced thioredoxin -> H2O + Nitrite + Oxidized thioredoxin in the cytoplasm. NTRARz, encoded by NEDG_00630-t36_1-p1.
Subsystem: Nitrite metabolism

- Folate + H+ + NADPH -> 7,8-Dihydrofolate + NADP+ in the cytoplasm. Folate reductase (EC 1.5.1.3), encoded by NEDG_01694-t36_1-p1.
- 7,8-Dihydrofolate + H+ + NADH -> NAD+ + 5,6,7,8-Tetrahydrofolate in the cytoplasm. Dihydrofolate reductase (NAD+) (EC 1.5.1.3), encoded by NEDG_01694-t36_1-p1.
Subsystem: One carbon pool by folate

- H2O + Diphosphate -> H+ + 2 Phosphate in the cytoplasm. Inorganic diphosphatase (EC 3.6.1.1), encoded by NEDG_02160-t36_1-p1.
- CO2 + H2O + Phosphoenolpyruvate -> H+ + Oxaloacetate + Phosphate in the cytoplasm. Phosphoenolpyruvate carboxylase (EC 4.1.1.31), no gene assigned.
Subsystem: Anaplerotic Reactions

- 3-Methyl-2-oxobutanoate + H+ + Lipoamide -> S-(2-Methylpropanoyl)-dihydrolipoamide + CO2 in the cytoplasm. 3-Methyl-2-oxobutanoate:lipoamide oxidoreductase(decarboxylating and acceptor-2-methylpropanoylating) (EC 1.2.4.4), encoded by NEDG_00926-t36_1-p1.
Subsystem: Valine, leucine, and isoleucine metabolism

- (S)-3-Methyl-2-oxopentanoate + H+ + Lipoamide -> S-(2-Methylbutanoyl)-dihydrolipoamide + CO2 in the cytoplasm. 3-Methyl-2-oxopentanoate:lipoamide oxidoreductase(decarboxylating and acceptor-2-methylpropanoylating) (EC 1.2.4.4), encoded by NEDG_00926-t36_1-p1.
Subsystem: Lipid Metabolism

- 2 H+ + Alpha-D-Ribose 5-phosphate + Uracil -> H2O + Pseudouridine 5 phosphate C9H11N2O9P in the cytoplasm. Pseudouridylate synthase, encoded by NEDG_01635-t36_1-p1.
Subsystem: Translation

- FAD + Glycerol 3-phosphate -> Dihydroxyacetone phosphate + FADH2 in the cytoplasm. Glycerol-3-phosphate dehydrogenase (FAD) (EC 1.1.5.3, 1.1.99.5), encoded by NEDG_01360-t36_1-p1.
Subsystem: Central Metabolism

- L-Cysteine + 1-deoxy-D-xylulose + L-Tyrosine -> 4-Hydroxy-benzyl alcohol + 4-Methyl-5-(2-hydroxyethyl)-thiazole + CO2 + H2O + H+ + Ammonium + Pyruvate in the cytoplasm. THZSN, encoded by NEDG_01439-t36_1-p1.
Subsystem: Thiamin Biosynthesis

- 5alpha-cholest-8-en-3beta-ol -> 5alpha-Cholest-7-en-3beta-ol in the cytoplasm. 5alpha-cholest-7-en-3beta-ol delta7-delta8-isomerase (EC 5.3.3.5), encoded by NEDG_01336-t36_1-p1.
- Zymosterol -> 5alpha-Cholesta-7,24-dien-3beta-ol in the cytoplasm. Delta8,24-cholestadien-3beta-ol delta7-delta8-isomerase (EC 5.3.3.5), encoded by NEDG_01336-t36_1-p1.
Subsystem: Cholesterol metabolism

- H2O + Se-Adenosylselenohomocysteine -> Adenosine + H+ + Selenohomocysteine in the cytoplasm. Se-Adenosylselenohomocysteine hydrolase (EC 3.3.1.1), encoded by NEDG_01801-t36_1-p1.
- 6 Reduced ferredoxin + Selenite -> 6 Oxidized ferredoxin + 3 H2O + 6 H+ + Selenide in the cytoplasm. Selenite:ferredoxin oxidoreductase, cytosol (EC 1.8.7.1), no gene assigned.
Subsystem: Selenoamino acid metabolism

- R Acetoin + CoA + NAD+ -> Acetaldehyde + Acetyl-CoA + H+ + NADH in the cytoplasm. Acetoin dehydrogenase, encoded by (NEDG_00211-t36_1-p1 and NEDG_00926-t36_1-p1) or NEDG_00325-t36_1-p1.
Subsystem: Alternate Carbon, Butanediol Metabolism

- CoA + H2O -> 2 H+ + Pantetheine 4'-phosphate + Adenosine 3',5'-bisphosphate in the cytoplasm. Acyl Carrier Protein Synthase (EC 3.6.1.-), encoded by NEDG_02127 or NEDG_00331 or NEDG_00447 or NEDG_01795 or NEDG_01655 or NEDG_01854 or NEDG_01437.
Subsystem: Vitamins and Cofactor Biosynthesis

- ATP + R Mevalonate -> R 5 Phosphomevalonate + ADP + H+ in the cytoplasm. Mevalonate kinase  atp (EC 2.7.1.36), encoded by NEDG_00255.
Subsystem: Sterol Biosynthesis

- 2,5-Diaminopyrimidine nucleoside triphosphate + 4 H+ -> 2,5-Diamino-6-(5-triphosphoryl-3,4-trihydroxy-2-oxopentyl)- amino-4-oxopyrimidine in the cytoplasm. GTP 7,8-8,9-dihydrolase Folate biosynthesis EC:3.5.4.16, encoded by NEDG_00473.
Subsystem: TETRAHYDROBIOPTERIN METABOLISM

- L 2 Aminoadipate 6 semialdehyde + L-Glutamate + H+ + NADPH -> H2O + NADP+ + L Saccharopine in the cytoplasm. Saccharopine dehydrogenase  NADP  L glutamate forming (EC 1.5.1.10, 1.5.1.9), encoded by NEDG_01606.
Subsystem: Threonine and Lysine Metabolism

- H2O + Phenylacetyl-CoA -> CoA + Phenylacetic acid in the cytoplasm. Phenylacetyl CoA thioesterase (EC 3.1.2.-, 3.1.2.23, 3.1.2.20), encoded by NEDG_01750.
Subsystem: Aromatic Acid Breakdown

- Anthranilate + 5-Phospho-alpha-D-ribose 1-diphosphate -> Diphosphate + N-(5-Phospho-D-ribosyl)anthranilate in the cytoplasm. Anthranilate phosphoribosyltransferase (EC 2.4.2.18), encoded by NEDG_00566.
Subsystem: Tyrosine, Tryptophan, and Phenylalanine Metabolism

- H2O + UDP-D-glucuronate -> D-Glucuronate + H+ + UDP in the cytoplasm. UDP-glucuronate glucuronohydrolase (EC 2.4.1.17), encoded by NEDG_00759.
Subsystem: Pentose and glucuronate interconversions

- H2O + Nicotinate D-ribonucleotide -> Nicotinate D-ribonucleoside + Phosphate in the cytoplasm. 5'-nucleotidase (EC 3.1.3.5, 3.1.3.-), encoded by NEDG_00874.
Subsystem: NAD Metabolism

- 4 Fe2+ + 4 H+ + O2 -> 4 Iron (Fe3+) + 2 H2O in the extracellular. Fe(II):oxygen oxidoreductase Porphyrin and chlorophyll metabolism EC:1.16.3.1, encoded by NEDG_01297.
- Heme O C49H56FeN4O5 + NADH + O2 -> H2O + Heme A C49H55FeN4O6 + NAD+ in the cytoplasm. Heme O monooxygenase  mitochondrial, encoded by NEDG_00265-t36_1-p1 and NEDG_00663-t36_1-p1.
Subsystem: Porphyrin and chlorophyll metabolism

- 4 Fe2+ + 4 H+ + O2 -> 4 Iron (Fe3+) + 2 H2O in the cytoplasm. Ferroxidase (EC 1.16.3.1), encoded by NEDG_01297.
- ATP [cytoplasm] + H2O [cytoplasm] + Tungstate [extracellular] -> ADP [cytoplasm] + H+ [cytoplasm] + Phosphate [cytoplasm] + Tungstate [cytoplasm]. Tungstate transport via ABC system (periplasm) (EC 3.6.3.55), encoded by NEDG_00990-t36_1-p1.
Subsystem: Inorganic Ion Transport and Metabolism

- L-Asparagine + H2O -> L-Aspartate + Ammonium in the extracellular. L asparaginase  extracellular (EC 3.5.1.1, 3.5.5.4, 3.5.1.38), encoded by NEDG_01211.
Subsystem: Asparagine metabolism

- H+ + Pyruvate + Thiamine diphosphate -> 2-(alpha-Hydroxyethyl)thiamine diphosphate + CO2 in the cytoplasm. Acetolactate synthase (step 1), no gene assigned.
Subsystem: Glycolysis/Gluconeogensis/Butanoate metabolism

- 2 Reduced ferredoxin -> 2 Oxidized ferredoxin + Hydrogen + 2 H+ in the cytoplasm. (FeFe)-hydrogenase, cytoplasm (EC 1.12.7.2, 1.12.99.-), no gene assigned.
Subsystem: Pyruvate metabolism;Glyoxylate metabolism

- ATP [cytoplasm] + H2O [cytoplasm] + Sucrose [extracellular] -> ADP [cytoplasm] + H+ [cytoplasm] + Phosphate [cytoplasm] + Sucrose [cytoplasm]. Sucrose transport in via ABC transport, no gene assigned.
Subsystem: SUC transport

- ATP + CoA + Decanoate (n-C10:0) -> AMP + Decanoyl-CoA (n-C10:0CoA) + Diphosphate in the cytoplasm. Butyrate Coenzyme A Ligase, no gene assigned.
Subsystem: Fatty acid synthesis

- H2O + NADP+ + L Saccharopine -> L 2 Aminoadipate 6 semialdehyde + L-Glutamate + H+ + NADPH in the cytoplasm. Saccharopine dehydrogenase (NAD, L-glutamate forming), mitochondrial (EC 1.5.1.10, 1.5.1.9), encoded by NEDG_01606.
Subsystem: Lysine metabolism

- L-Asparagine + H2O + H+ -> L-Aspartate + Ammonium in the cytoplasm. Asparaginase (EC 3.5.1.1, 3.5.5.4, 3.5.1.38), encoded by NEDG_01211.
Subsystem: Alanine and aspartate metabolism;Nitrogen metabolism

- Alpha-Carotene + H+ + NADPH + O2 -> Alpha-Cryptoxanthin + H2O + NADP+ in the cytoplasm. Alpha-carotene hydroxylase (alpha-cryptoxanthin forming), encoded by NEDG_01019-t36_1-p1.
- H+ + NADPH + O2 + Zeinoxanthin -> H2O + Lutein + NADP+ in the cytoplasm. Zeinoxanthin hydroxylase (EC 1.14.99.45), encoded by NEDG_01019-t36_1-p1.
Subsystem: Carotenoid biosynthesis

- H2O + Two disacharide linked murein units, tripeptide crosslinked tripeptide (A2pm->A2pm) (middle of chain) -> Two linked disacharide tripeptide murein units (uncrosslinked, middle of chain) in the extracellular. Murein L,D-endopeptidase (murein3px3p) (periplasm), encoded by NEDG_01269-t36_1-p1.
- H2O + Two disacharide linked murein units, pentapeptide corsslinked tripeptide (A2pm->A2pm) (middle of chain) -> Two linked disacharide pentapeptide and tripeptide murein units (uncrosslinked, middle of chain) in the extracellular. Murein L,D-endopeptidase (murein5px3p) (periplasm), encoded by NEDG_01269-t36_1-p1.
Subsystem: Murein Recycling

- 2-(alpha-Hydroxyethyl)thiamine diphosphate + Lipoamide -> S-Acetyldihydrolipoamide + Thiamine diphosphate in the cytoplasm. Pyruvate dehydrogenase (lipoamide), chloroplast irreversible (EC 1.2.4.1), encoded by NEDG_00211-t36_1-p1.
Subsystem: Glycolysis / Gluconeogenesis;Alanine and aspartate metabolism

- Anthranilate + 5-Phospho-alpha-D-ribose 1-diphosphate -> H+ + Diphosphate + N-(5-Phospho-D-ribosyl)anthranilate in the cytoplasm. N-(5-Phospho-D-ribosyl)anthranilate:pyrophosphate phosphoribosyl-transferase (EC 2.4.2.18), encoded by NEDG_00566.
Subsystem: Phenylalanine, tyrosine and tryptophan biosynthesis

- Dihydroxyacetone phosphate + D-Erythrose 4-phosphate -> Sedoheptulose 1,7-bisphosphate in the cytoplasm. Sedoheptulose 1,7-bisphosphate D-glyceraldehyde-3-phosphate-lyase (EC 4.1.2.13), encoded by NEDG_01206-t36_1-p1.
Subsystem: Carbon fixation

- CoA + 2 Oxidized ferredoxin + 3 H+ + Pyruvate -> Acetyl-CoA + CO2 + 2 Reduced ferredoxin in the cytoplasm. Pyruvate synthase (EC 1.2.7.1, 1.2.7.11), no gene assigned.
Subsystem: Pyruvate metabolism;CO2 fixation

- Beta-1,3/1,4-glucan (Barley, n=1500, Glc beta1->3,4 Glc) + 249 H2O -> 250 Beta-1,3/1,4-glucan (Barley, n=6, Glc beta1->3,4 Glc) in the extracellular. Glucan hydrolysis by beta-1,4- and beta-1,3 glucosidase, no gene assigned.
- Beta-1,3/1,4-glucan (Barley, n=6, Glc beta1->3,4 Glc) + 5 H2O -> 6 D-Glucose in the cytoplasm. Glucan hydrolysis by beta-1,4- and beta-1,3 glucosidase, no gene assigned.
Subsystem: Glucan Metabolism

- 6 Reduced ferredoxin + 7 H+ + Sulfite -> 6 Oxidized ferredoxin + 3 H2O + Hydrogen sulfide in the cytoplasm. Ferredoxin-sulfite reductase, no gene assigned.
Subsystem: Amino acid metabolism: Cysteine and Methionine metabolism

- Pyridoxamine + Pyruvate -> L-Alanine + Pyridoxal in the cytoplasm. Pyridoxamine-pyruvic transaminase, no gene assigned.
- H2O + O2 + Pyridoxamine -> Hydrogen peroxide + Ammonium + Pyridoxal in the cytoplasm. Pyridoxamine:oxygen oxidoreductase (deaminating) (EC 1.4.3.5), no gene assigned.
Subsystem: Vitamin B6 metabolism

- 2 Ferricytochrome c C42H50FeN8O6S2 [cytoplasm] + H+ [cytoplasm] + Menaquinol 7 [cytoplasm] -> 2 Ferrocytochrome c C42H50FeN8O6S2 [cytoplasm] + 3 H+ [extracellular] + Menaquinone 7 [cytoplasm]. Cytochrome c reductase  menaquinol 7 3 protons, no gene assigned.
- 2 Ferrocytochrome c C42H50FeN8O6S2 [cytoplasm] + 6 H+ [cytoplasm] + 0.5 O2 [cytoplasm] -> 2 Ferricytochrome c C42H50FeN8O6S2 [cytoplasm] + H2O [cytoplasm] + 4 H+ [extracellular]. Cytochrome c oxidase  He   2 (EC 1.9.3.1), no gene assigned.
Subsystem: Membrane bioenergetics

- Sodium [cytoplasm] + Sulfite [cytoplasm] -> Sodium [extracellular] + Sulfite [extracellular]. HMR 3951, no gene assigned.
Subsystem: Secondary transporters

- 2 H2O + Ammonium + 0.5 O2 + Pyridoxal -> 2 Hydrogen peroxide + Pyridoxamine in the cytoplasm. Pyridoxal oxidase (EC 1.4.3.5), no gene assigned.
Subsystem: Pyridoxine Metabolism